Purine catabolism in Escherichia coli Envira 10 1
Subsystem of AGORA2 Escherichia coli Envira 10 1, a genome-scale metabolic model of Escherichia coli Envira 10 1, version 2.01. It holds 17 reactions and 23 genes.

1. 5aizc decarboxylase, EC 4.1.1.21
   5-amino-1-(5-phospho-D-ribosyl)imidazole-4-carboxylate + H+ -> 5-amino-1-(5-phospho-D-ribosyl)imidazole + CO2  (cytosol)
   Genes: (ECENVIRA101_RS10345 and ECENVIRA101_RS10340) or ECENVIRA101_RS10340 or ECENVIRA101_RS10345

2. 5-Hydroxyisourate amidohydrolase
   5-Hydroxyisourate + H2O <-> 5-Hydroxy-2-oxo-4-ureido-2,5-dihydro-1H-imidazole-5-carboxylate + H+  (cytosol)
   Genes: WP_000126567.1 or ECENVIRA101_RS07750

3. Adenosine Deaminase, EC 3.5.4.4
   Adenosine + H2O + H+ -> Inosine + Ammonium  (cytosol)
   Genes: ECENVIRA101_RS12220 or WP_000567488.1

4. Purine-Nucleoside Phosphorylase (Inosine), EC 2.4.2.1, 2.4.2.15
   Inosine + phosphate <-> Hypoxanthine + alpha-D-Ribose 1-phosphate  (cytosol)
   Genes: ECENVIRA101_RS02105 or WP_000224877.1

5. Purine-Nucleoside Phosphorylase (Deoxyinosine), EC 2.4.2.1, 2.4.2.4
   Deoxyinosine + phosphate <-> 2-Deoxy-D-ribose 1-phosphate + Hypoxanthine  (cytosol)
   Genes: ECENVIRA101_RS02105 or WP_000224877.1

6. Purine-Nucleoside Phosphorylase (Deoxyadenosine), EC 2.4.2.1
   2-deoxyadenosine + phosphate <-> 2-Deoxy-D-ribose 1-phosphate + Adenine  (cytosol)
   Genes: ECENVIRA101_RS02105 or WP_000224877.1

7. Purine-Nucleoside Phosphorylase (Deoxyguanosine), EC 2.4.2.1, 2.4.2.4
   Deoxyguanosine + phosphate <-> 2-Deoxy-D-ribose 1-phosphate + Guanine  (cytosol)
   Genes: ECENVIRA101_RS02105 or WP_000224877.1

8. Guanine Deaminase, EC 3.5.4.3
   Guanine + H2O + H+ -> Ammonium + Xanthine  (cytosol)
   Genes: (WP_001295158.1 or ECENVIRA101_RS18925) or (WP_000567488.1 or ECENVIRA101_RS12220)

9. Xanthine phosphoribosyltransferase, reversible, EC 2.4.2.22, 2.4.2.8
   Diphosphate + Xanthosine 5-phosphate <-> 5-Phospho-alpha-D-ribose 1-diphosphate + Xanthine  (cytosol)
   Genes: ECENVIRA101_RS02855 or ECENVIRA101_RS04080 or WP_001291990.1

10. Xanthine:NAD+ Oxidoreductase, EC 1.17.1.4
   H2O + NAD+ + Xanthine -> H+ + NADH + Urate  (cytosol)
   Genes: ECENVIRA101_RS04415 or (ECENVIRA101_RS18840 and ECENVIRA101_RS18845 and ECENVIRA101_RS18850)

11. Purine-Nucleoside Phosphorylase (Guanosine), EC 2.4.2.1, 2.4.2.15
   Guanosine + phosphate <-> Guanine + alpha-D-Ribose 1-phosphate  (cytosol)
   Genes: ECENVIRA101_RS02105 or WP_000224877.1

12. Purine nucleoside:orthophosphate ribosyltransferase
   Nebularine + phosphate <-> Purine + alpha-D-Ribose 1-phosphate  (cytosol)
   Genes: WP_000224877.1

13. adenosine hydrolase, EC 3.2.2.8
   Adenosine + H2O -> Adenine + D-ribose  (cytosol)
   Genes: ECENVIRA101_RS02355 or ECENVIRA101_RS15105

14. allantoinase, EC 3.5.2.5
   Allantoin + H2O -> allantoate + H+  (cytosol)
   Genes: ECENVIRA101_RS10290

15. 5-Nucleotidase (IMP), EC 3.1.3.5, 3.1.3.99
   H2O + IMP -> Inosine + phosphate  (cytosol)
   Genes: ECENVIRA101_RS05400

16. ureidoglycolate dehydrogenase, EC 1.1.1.154
   NAD+ + (-)-Ureidoglycolate -> H+ + NADH + Oxalureate  (cytosol)
   Genes: (WP_000703894.1 or ECENVIRA101_RS10315) or (ECENVIRA101_RS10315 or WP_000703894.1)

17. (S)-urdglyc[c]:nad[c]P+ oxidoreductase, EC 1.1.1.154
   NADP+ + (-)-Ureidoglycolate <-> H+ + NADPH + Oxalureate  (cytosol)
   Genes: (ECENVIRA101_RS10315 or WP_000703894.1) or (WP_000703894.1 or ECENVIRA101_RS10315)